AGORA 1.03 Escherichia sp. 4_1_40B: Butanoate metabolism
Organism: Escherichia sp. 4_1_40B
9 reactions and 11 genes.

- (S)-3-hydroxybutanoyl-CoA(4-) <=> (R)-3-hydroxybutanoyl-CoA(4-) in the cytosol. (S)-3-Hydroxybutanoyl-coa[c] 3-epimerase, encoded by 457401.3.peg.1534 or 457401.3.peg.4628.
- Acetoacetyl-CoA + acetate <=> acetoacetate + Acetyl-CoA in the cytosol. Acetyl-CoA:acetoacetyl-CoA transferase, reversible, encoded by (457401.3.peg.1658 and 457401.3.peg.1659) or 457401.3.peg.366 or 457401.3.peg.3859.
- (R)-3-hydroxybutyrate + NAD+ <=> acetoacetate + H+ + NADH in the cytosol. (R)-3-Hydroxybutanoate:NAD+ oxidoreductase (EC 1.1.1.30), encoded by 457401.3.peg.2807.
- acetate + Butanoyl-CoA <=> Acetyl-CoA + butyrate in the cytosol. Acetyl-CoA:butyrate-CoA transferase, reversible, encoded by (457401.3.peg.1658 and 457401.3.peg.1659) or 457401.3.peg.366 or 457401.3.peg.3859.
- crotonoyl-CoA(4-) + H+ + NADH <=> Butanoyl-CoA + NAD+ in the cytosol. acyl-CoA dehydrogenase (butanoyl-CoA) (EC 1.3.1.44, 1.3.1.9, 1.3.99.2), encoded by 457401.3.peg.2429.
- H+ + trans-Hex-2-enoyl-CoA + NADH <=> Hexanoyl-CoA (n-C6:0CoA) + NAD+ in the cytosol. acyl-CoA dehydrogenase (hexanoyl-CoA) (EC 1.3.1.44), encoded by 457401.3.peg.2429.
- D-Malate + NAD+ => CO2 + NADH + pyruvate in the cytosol. malate decarboxylating oxidoreductase (decarboxylating) (EC 1.1.1.83), encoded by 457401.3.peg.255.
- H2O + NAD+ + Succinic semialdehyde <=> 2 H+ + NADH + Succinate in the cytosol. succinate-semialdehyde dehydrogenase (NAD), reversible, encoded by 457401.3.peg.517.
- H2O + NADP+ + Succinic semialdehyde <=> 2 H+ + NADPH + Succinate in the cytosol. succinate-semialdehyde dehydrogenase (NADP), reversible, encoded by 457401.3.peg.2882 or 457401.3.peg.517.